LPL_AU3 (Devlin-Moyer/macaw): map00640
Organism: Lactiplantibacillus plantarum WCFS1
24 reactions and 32 genes.

1. Acetyl-CoA synthetase (ACS), EC 6.2.1.1
   Acetate + ATP C10H12N5O13P3 + CoA => AMP C10H12N5O7P + Diphosphate + Acetyl-CoA  (cytosol)
   Genes: (lp_0578) or (lp_0581) or (lp_2019)

2. Phosphotransacetylase (PTAr), EC 2.3.1.8
   Phosphate + Acetyl-CoA <=> Acetyl phosphate + CoA  (cytosol)
   Genes: lp_0807

3. Acetate kinase (ACKr), EC 2.7.2.1, 2.7.2.15
   Acetate + ATP C10H12N5O13P3 <=> Acetyl phosphate + ADP C10H12N5O10P2  (cytosol)
   Genes: (lp_0210) or (lp_2242) or (lp_0310)

4. Acetyl-CoA carboxylase (ACCOAC), EC 6.4.1.2
   Acetyl-CoA + ATP C10H12N5O13P3 + Bicarbonate => ADP C10H12N5O10P2 + Phosphate + Malonyl CoA C24H33N7O19P3S + H+  (cytosol)
   Genes: (lp_1680 and lp_1678 and lp_1676 and lp_0591) or (lp_1678 and lp_1679 and lp_1676 and lp_1680) or (lp_1679 and lp_1676) or (lp_0362 and lp_1679) or (lp_1676 and lp_0591) or (lp_0362 and lp_0591) or (lp_1680 and lp_1679 and lp_1678 and lp_1676 and lp_0854) or (lp_1680 and lp_1678 and lp_1676 and lp_0854 and lp_0337) or (lp_1679 and lp_1678 and lp_1676 and lp_0854 and lp_0337) or (lp_1678 and lp_1676 and lp_0854 and lp_0337) or (lp_1679 and lp_1678 and lp_1680 and lp_0854 and lp_0337) or (lp_1678 and lp_1680 and lp_0854 and lp_0337) or (lp_1679 and lp_1678 and lp_0854 and lp_0337) or (lp_1678 and lp_0854 and lp_0337) or (lp_1679 and lp_1680 and lp_1676 and lp_0854 and lp_0337) or (lp_1680 and lp_1676 and lp_0854 and lp_0337) or (lp_1679 and lp_1676 and lp_0854 and lp_0337) or (lp_1676 and lp_0854 and lp_0337) or (lp_1679 and lp_1680 and lp_0854 and lp_0337) or (lp_1680 and lp_0854 and lp_0337) or (lp_1679 and lp_0854 and lp_0337) or (lp_0854 and lp_0337) or (lp_1680 and lp_1679 and lp_1678 and lp_1676 and lp_0337) or (lp_1680 and lp_1678 and lp_1676 and lp_0337) or (lp_1679 and lp_1678 and lp_1676 and lp_0337) or (lp_1678 and lp_1676 and lp_0337) or (lp_1679 and lp_1678 and lp_1680 and lp_0337) or (lp_1678 and lp_1680 and lp_0337) or (lp_1679 and lp_1678 and lp_0337) or (lp_1678 and lp_0337) or (lp_1679 and lp_1680 and lp_1676 and lp_0337) or (lp_1680 and lp_1676 and lp_0337) or (lp_1679 and lp_1676 and lp_0337) or (lp_1676 and lp_0337) or (lp_1679 and lp_1680 and lp_0337) or (lp_1680 and lp_0337) or (lp_1679 and lp_0337) or (lp_0337) or (lp_1679 and lp_2136 and lp_1680 and lp_1676) or (lp_0591 and lp_2136 and lp_1680 and lp_1676)

5. Methylmalonate semialdehyde dehydrogenase (MMSAD1), EC 1.2.1.27
   2-Methyl-3-oxopropanoate + NAD+ + CoA => NADH + Propanoyl-CoA + CO2  (cytosol)
   Genes: lp_3092

6. Phosphate acetyltransferase (PTA2), EC 2.3.1.222, 2.3.1.8
   Phosphate + Propanoyl-CoA => CoA + Propanoyl phosphate  (cytosol)
   Genes: lp_0807

7. Propionate kinase (PPAKr), EC 2.7.2.15
   ADP C10H12N5O10P2 + Propanoyl phosphate <=> ATP C10H12N5O13P3 + Propionate (n-C3:0)  (cytosol)
   Genes: (lp_0210) or (lp_2242) or (lp_0310)

8. Acetyl-CoA synthase (propionate) (ACS2), EC 6.2.1.17
   Propionate (n-C3:0) + ATP C10H12N5O13P3 + CoA => Diphosphate + AMP C10H12N5O7P + Propanoyl-CoA  (cytosol)
   Genes: (lp_0578) or (lp_0581) or (lp_2019)

9. Methylmalonate-semialdehyde dehydrogenase (propanol) (MMSAD2), EC 1.2.1.87
   NAD+ + Propanal + CoA <=> NADH + Propanoyl-CoA + H+  (cytosol)
   Genes: (lp_3092) or (lp_0329)

10. Propionyl-CoA carboxylase (PPCOAC), EC 6.4.1.3
   Propanoyl-CoA + ATP C10H12N5O13P3 + Bicarbonate => Phosphate + (S)-Methylmalonyl-CoA + ADP C10H12N5O10P2 + H+  (cytosol)
   Genes: (lp_1679 and lp_1676) or (lp_0362 and lp_1679) or (lp_1676 and lp_0591) or (lp_0362 and lp_0591)

11. L-lactate dehydrogenase (LDH_L), EC 1.1.1.27
   NAD+ + L-Lactate <=> H+ + NADH + Pyruvate  (cytosol)
   Genes: (lp_0537) or (lp_1101) or (lp_3586)

12. Pyruvate formate lyase (PFL), EC 2.3.1.54
   CoA + Pyruvate => Acetyl-CoA + Formate  (cytosol)
   Genes: lp_3313 and lp_3314

13. 1,3-propanediol dehydrogenase (13PPDH), EC 1.1.1.202
   3-Hydroxypropanal + NADH + H+ <=> 1,3-Propanediol + NAD+  (cytosol)
   Genes: lp_3051

14. Lacaldehyde reductase (S-propane-1,2-diol forming) (LCARS), EC 1.1.1.77
   H+ + L-Lactaldehyde + NADH <=> (S)-Propane-1,2-diol + NAD+  (cytosol)
   Genes: (lp_0047) or (lp_3051)

15. Glycine-cleavage complex (GCCc), EC 1.8.1.4
   NAD+ + Dihydrolipolprotein H2S2X => H+ + Lipoylprotein S2X + NADH  (cytosol)
   Genes: lp_2151

16. 2-Oxobutanoate formate lyase (OBTFL), EC 2.3.1, 2.3.1.54
   CoA + 2-Oxobutanoate => Propanoyl-CoA + Formate  (cytosol)
   Genes: lp_3313 and lp_3314

17. Methylmalonate-semialdehyde dehydrogenase (malonic semialdehyde) (MMSAD3), EC 1.2.1, 1.2.1.18, 1.2.1.27
   CoA + Malonate semialdehyde + NAD+ => CO2 + NADH + Acetyl-CoA  (cytosol)
   Genes: lp_3092

18. Methylglyoxal synthase (MGSA), EC 4.2.3.3
   Dihydroxyacetone phosphate => Methylglyoxal + Phosphate  (cytosol)
   Genes: lp_1150

19. Aldose reductase (methylglyoxal) (ALR2), EC 1.1.1, 1.1.1.-
   H+ + Methylglyoxal + NADPH => Acetol cytosol + NADP+  (cytosol)
   Genes: (lp_3489) or (lp_0221)

20. Pyruvate dehydrogenase (dihydrolipoamide dehydrogenase) reversible (PDHcr), EC 1.8.1, 1.8.1.4
   NAD+ + Dihydrolipoamide C8H17NOS2 => H+ + NADH + Lipoamide C8H15NOS2  (cytosol)
   Genes: lp_2151

21. 3-Mercaptolactate:NAD+ oxidoreductase irreversible (MCLORi), EC 1.1.1.27
   H+ + Mercaptopyruvate + NADH <=> NAD+ + 3-Mercaptolactate  (cytosol)
   Genes: (lp_0537) or (lp_1101)

22. 4-aminobutyrate transaminase (ABTA), EC 2.6.1.19
   2-Oxoglutarate + 4-Aminobutanoate => Succinic semialdehyde + L-Glutamate  (cytosol)
   Genes: (lp_0531) or (lp_1721)

23. Butyryl-coA reductase (NADH) (BTCOARx), EC 1.2.1.10, 1.2.1.57, 1.2.1.87
   NADH + Butanoyl-CoA + H+ <=> CoA + NAD+ + Butanal C4H8O  (cytosol)
   Genes: lp_3662

24. Alcohol dehydrogenase Propanal (ALCD3ir), EC 1.1.1.1, 1.1.1.2, 1.1.1.202
   NADH + Propanal + H+ <=> NAD+ + 1-Propanol  (cytosol)
   Genes: lp_3051

Genes: lp_0807, lp_0578, lp_0581, lp_2019, lp_3092, lp_0537, lp_1101, lp_3586, lp_3051, lp_0047, lp_0329, lp_0210, lp_2242, lp_0310, lp_2151, lp_3313, lp_3314, lp_1150, lp_1680, lp_1678, lp_1676, lp_0591, lp_1679, lp_0362, lp_0854, lp_0337, lp_2136, lp_0531, lp_1721, lp_3662, lp_3489, lp_0221